One subsystem of MycoTube_base (Unsaif/metabolic_modelling_advancements), a genome-scale metabolic model of an organism or community that the file does not name: 7 reactions and 1 gene.
The model file names no subsystems; reactions are grouped by the subsystem or pathway that their identifiers have in BiGG, VMH, KEGG or MetaCyc, so a group may be only a fragment of its pathway.

1. Arsenate transporter (extracellular to periplasm)
   Arsenate [extracellular space] <=> Arsenate [periplasm]
   Genes: NP_215414.1

2. Fe-enterobactin transport via ton system (extracellular)
   Fe-enterobactin [extracellular space] + H+ [periplasm] => H+ [cytosol] + Fe-enterobactin [periplasm]

3. Guanine transport via diffusion (extracellular to periplasm)
   Guanine [extracellular space] <=> Guanine [periplasm]
   Genes: NP_215414.1

4. 4-hydroxyphenylacetate transport via diffusion (extracellular to periplasm)
   4-Hydroxyphenylacetate [extracellular space] <=> 4-Hydroxyphenylacetate [periplasm]

5. Oxalate:Formate antiporter (extracellular to periplasm)
   Oxalate [extracellular space] <=> Oxalate [periplasm]
   Genes: NP_215414.1

6. Salmochelin S4 Fe III transport via ton system extracellular
   H+ [periplasm] + Salmochelin-S4-Fe-III [extracellular space] => H+ [cytosol] + Salmochelin-S4-Fe-III [periplasm]

7. Toluene  outer membrane porin transport
   Toluene [extracellular space] <=> Toluene [periplasm]
   Genes: NP_215414.1

Subsystem: Transport, Outer Membrane